Purine metabolism - Acidithiobacillus ferrooxidans ATCC 23270
KEGG pathway afr00230
Organism: Acidithiobacillus ferrooxidans ATCC 23270 (Prokaryotes > Bacteria > other Pseudomonadota > Acidithiobacillus)
The steps and any description are KEGG's general ones. This genome's genes are matched to them by orthology.
Class: Metabolism > Nucleotide metabolism

De novo purine biosynthesis, PRPP + glutamine => IMP (module M00048, complete in this genome)
1) 5-Phospho-alpha-D-ribose 1-diphosphate + L-Glutamine => 5-Phosphoribosylamine. 5-Phosphoribosylamine + Diphosphate + L-Glutamate <=> L-Glutamine + 5-Phospho-alpha-D-ribose 1-diphosphate + H2O (R01072, EC 2.4.2.14). Catalysed by amidophosphoribosyltransferase: purF (AFE_2064).
2) 5-Phosphoribosylamine => 5'-Phosphoribosylglycinamide. ATP + 5-Phosphoribosylamine + Glycine <=> ADP + Orthophosphate + 5'-Phosphoribosylglycinamide (R04144, EC 6.3.4.13). Catalysed by phosphoribosylamine---glycine ligase: purD (AFE_2261).
3) 5'-Phosphoribosylglycinamide => 5'-Phosphoribosyl-N-formylglycinamide. 10-Formyltetrahydrofolate + 5'-Phosphoribosylglycinamide <=> Tetrahydrofolate + 5'-Phosphoribosyl-N-formylglycinamide (R04325, EC 2.1.2.2). Catalysed by phosphoribosylglycinamide formyltransferase 1: purN (AFE_1896). Alternatively: Formate + ATP + 5'-Phosphoribosylglycinamide <=> ADP + Orthophosphate + 5'-Phosphoribosyl-N-formylglycinamide (R06974, EC 6.3.1.21). Catalysed by phosphoribosylglycinamide formyltransferase 2: purT (AFE_2023).
4) 5'-Phosphoribosyl-N-formylglycinamide => 2-(Formamido)-N1-(5'-phosphoribosyl)acetamidine. ATP + 5'-Phosphoribosyl-N-formylglycinamide + L-Glutamine + H2O <=> ADP + Orthophosphate + 2-(Formamido)-N1-(5'-phosphoribosyl)acetamidine + L-Glutamate (R04463, EC 6.3.5.3). Catalysed by phosphoribosylformylglycinamidine synthase: purL (AFE_2354).
5) 2-(Formamido)-N1-(5'-phosphoribosyl)acetamidine => Aminoimidazole ribotide. ATP + 2-(Formamido)-N1-(5'-phosphoribosyl)acetamidine <=> ADP + Orthophosphate + Aminoimidazole ribotide (R04208, EC 6.3.3.1). Catalysed by phosphoribosylformylglycinamidine cyclo-ligase: purM (AFE_1897).
6) Aminoimidazole ribotide => 5-Carboxyamino-1-(5-phospho-D-ribosyl)imidazole. ATP + Aminoimidazole ribotide + HCO3- <=> ADP + Orthophosphate + 5-Carboxyamino-1-(5-phospho-D-ribosyl)imidazole (R07404, EC 6.3.4.18). Catalysed by 5-(carboxyamino)imidazole ribonucleotide synthase: purK (AFE_0273).
7) 5-Carboxyamino-1-(5-phospho-D-ribosyl)imidazole <=> 1-(5-Phospho-D-ribosyl)-5-amino-4-imidazolecarboxylate (R07405, EC 5.4.99.18). Catalysed by 5-(carboxyamino)imidazole ribonucleotide mutase: purE (AFE_0272).
8) 1-(5-Phospho-D-ribosyl)-5-amino-4-imidazolecarboxylate <=> 1-(5'-Phosphoribosyl)-5-amino-4-(N-succinocarboxamide)-imidazole. ATP + 1-(5-Phospho-D-ribosyl)-5-amino-4-imidazolecarboxylate + L-Aspartate <=> ADP + Orthophosphate + 1-(5'-Phosphoribosyl)-5-amino-4-(N-succinocarboxamide)-imidazole (R04591, EC 6.3.2.6). Catalysed by phosphoribosylaminoimidazole-succinocarboxamide synthase: purC (AFE_2355).
9) 1-(5'-Phosphoribosyl)-5-amino-4-(N-succinocarboxamide)-imidazole <=> 1-(5'-Phosphoribosyl)-5-amino-4-imidazolecarboxamide. 1-(5'-Phosphoribosyl)-5-amino-4-(N-succinocarboxamide)-imidazole <=> Fumarate + 1-(5'-Phosphoribosyl)-5-amino-4-imidazolecarboxamide (R04559, EC 4.3.2.2). Catalysed by adenylosuccinate lyase: purB (AFE_2356).
10) 1-(5'-Phosphoribosyl)-5-amino-4-imidazolecarboxamide => 1-(5'-Phosphoribosyl)-5-formamido-4-imidazolecarboxamide. 10-Formyltetrahydrofolate + 1-(5'-Phosphoribosyl)-5-amino-4-imidazolecarboxamide <=> Tetrahydrofolate + 1-(5'-Phosphoribosyl)-5-formamido-4-imidazolecarboxamide (R04560, EC 2.1.2.3). Catalysed by phosphoribosylaminoimidazolecarboxamide formyltransferase / IMP cyclohydrolase: purH (AFE_2260).
11) 1-(5'-Phosphoribosyl)-5-formamido-4-imidazolecarboxamide <=> IMP. IMP + H2O <=> 1-(5'-Phosphoribosyl)-5-formamido-4-imidazolecarboxamide (R01127, EC 3.5.4.10). Catalysed by phosphoribosylaminoimidazolecarboxamide formyltransferase / IMP cyclohydrolase: purH.

Guanine ribonucleotide biosynthesis, IMP => GDP,GTP (module M00050, complete in this genome)
1) IMP => Xanthosine 5'-phosphate. IMP + NAD+ + H2O <=> Xanthosine 5'-phosphate + NADH + H+ (R01130, EC 1.1.1.205). Catalysed by IMP dehydrogenase: guaB (AFE_1777).
2) Xanthosine 5'-phosphate => GMP. ATP + Xanthosine 5'-phosphate + Ammonia <=> AMP + Diphosphate + GMP (R01230, EC 6.3.5.2). Catalysed by GMP synthase (glutamine-hydrolysing): guaA (AFE_1778), AFE_2530. Alternatively: ATP + Xanthosine 5'-phosphate + L-Glutamine + H2O <=> AMP + Diphosphate + GMP + L-Glutamate (R01231, EC 6.3.5.2). Catalysed by GMP synthase (glutamine-hydrolysing): guaA, AFE_2530.
3) GMP <=> GDP. ATP + GMP <=> ADP + GDP (R00332, EC 2.7.4.8). Catalysed by guanylate kinase: gmk (AFE_0563).
4) GDP <=> GTP. ATP + GDP <=> ADP + GTP (R00330, EC 2.7.4.6). Catalysed by nucleoside-diphosphate kinase: ndk (AFE_1929).

Adenine ribonucleotide biosynthesis, IMP => ADP,ATP (module M00049, complete in this genome)
1) IMP => N6-(1,2-Dicarboxyethyl)-AMP. GTP + IMP + L-Aspartate <=> GDP + Orthophosphate + N6-(1,2-Dicarboxyethyl)-AMP (R01135, EC 6.3.4.4). Catalysed by adenylosuccinate synthase: purA (AFE_1889).
2) N6-(1,2-Dicarboxyethyl)-AMP => AMP. N6-(1,2-Dicarboxyethyl)-AMP <=> Fumarate + AMP (R01083, EC 4.3.2.2). Catalysed by adenylosuccinate lyase: purB.
3) AMP <=> ADP. ATP + AMP <=> 2 ADP (R00127, EC 2.7.4.3). Catalysed by adenylate kinase: adk (AFE_0348).
4) ADP <=> ATP. ATP + NDP <=> ADP + Nucleoside triphosphate (R00331, EC 2.7.4.6). Catalysed by nucleoside-diphosphate kinase: ndk.

Deoxyribonucleotide biosynthesis, ADP/GDP/CDP/UDP => dATP/dGTP/dCTP/dUTP (module M00053, complete in this genome)
1) ADP => dADP. dADP + Thioredoxin disulfide + H2O <=> Thioredoxin + ADP (R02017, EC 1.17.4.1). Catalysed by ribonucleoside-diphosphate reductase alpha chain: nrdA (AFE_2638); ribonucleoside-diphosphate reductase beta chain: nrdB (AFE_2639).
2) dADP <=> dATP. ATP + dADP <=> ADP + dATP (R01137, EC 2.7.4.6). Catalysed by nucleoside-diphosphate kinase: ndk.
3) New starting compound: GDP => dGDP. dGDP + Thioredoxin disulfide + H2O <=> GDP + Thioredoxin (R02019, EC 1.17.4.1). Catalysed by ribonucleoside-diphosphate reductase alpha chain: nrdA; ribonucleoside-diphosphate reductase beta chain: nrdB.
4) dGDP <=> dGTP. ATP + dGDP <=> ADP + dGTP (R01857, EC 2.7.4.6). Catalysed by nucleoside-diphosphate kinase: ndk.
5) New starting compound: CDP => dCDP. dCDP + Thioredoxin disulfide + H2O <=> Thioredoxin + CDP (R02024, EC 1.17.4.1). Catalysed by ribonucleoside-diphosphate reductase alpha chain: nrdA; ribonucleoside-diphosphate reductase beta chain: nrdB.
6) dCDP => dCTP. ATP + dCDP <=> ADP + dCTP (R02326, EC 2.7.4.6). Catalysed by nucleoside-diphosphate kinase: ndk.
7) New starting compound: UDP => dUDP. dUDP + Thioredoxin disulfide + H2O <=> Thioredoxin + UDP (R02018, EC 1.17.4.1). Catalysed by ribonucleoside-diphosphate reductase alpha chain: nrdA; ribonucleoside-diphosphate reductase beta chain: nrdB.
8) dUDP => dUTP. ATP + dUDP <=> ADP + dUTP (R02331, EC 2.7.4.6). Catalysed by nucleoside-diphosphate kinase: ndk.

Adenine ribonucleotide degradation, AMP => Urate (module M00958, partly present)
1) AMP => IMP. Reaction R00181. No gene is listed for this step.
2) IMP => Inosine. IMP + H2O <=> Inosine + Orthophosphate (R01126, EC 3.1.3.5). Catalysed by 5'/3'-nucleotidase: surE (AFE_0468).
3) From the substrate of step 1: AMP => Adenosine. AMP + H2O <=> Adenosine + Orthophosphate (R00183, EC 3.1.3.5). Catalysed by 5'/3'-nucleotidase: surE.
4) Adenosine => Inosine. Adenosine + H2O <=> Inosine + Ammonia (R01560, EC 3.5.4.4). Catalysed by purine-nucleoside/S-methyl-5'-thioadenosine phosphorylase / adenosine deaminase: AFE_0432.
5) Inosine <=> Hypoxanthine. Inosine + Orthophosphate <=> Hypoxanthine + alpha-D-Ribose 1-phosphate (R01863, EC 2.4.2.1). Catalysed by purine-nucleoside/S-methyl-5'-thioadenosine phosphorylase / adenosine deaminase: AFE_0432; purine/pyrimidine-nucleoside phosphorylase: AFE_0403.
6) Hypoxanthine => Xanthine. Hypoxanthine + NAD+ + H2O <=> Xanthine + NADH + H+ (R01768, EC 1.17.1.4). Catalysed by xanthine dehydrogenase YagS FAD-binding subunit: AFE_0808; xanthine dehydrogenase YagT iron-sulfur-binding subunit: AFE_0810.
7) Xanthine => Urate. Xanthine + NAD+ + H2O <=> Urate + NADH + H+ (R02103, EC 1.17.1.4). Catalysed by xanthine dehydrogenase YagS FAD-binding subunit: AFE_0808; xanthine dehydrogenase YagT iron-sulfur-binding subunit: AFE_0810.

Guanine ribonucleotide degradation, GMP => Urate (module M00959, partly present)
1) GMP => Guanosine. GMP + H2O <=> Guanosine + Orthophosphate (R01227, EC 3.1.3.5). Catalysed by 5'/3'-nucleotidase: surE.
2) Guanosine <=> Guanine. Guanosine + Orthophosphate <=> Guanine + alpha-D-Ribose 1-phosphate (R02147, EC 2.4.2.1). Catalysed by purine-nucleoside/S-methyl-5'-thioadenosine phosphorylase / adenosine deaminase: AFE_0432; purine/pyrimidine-nucleoside phosphorylase: AFE_0403.
3) Guanine => Xanthine. Guanine + H2O <=> Xanthine + Ammonia (R01676, EC 3.5.4.3). Catalysed by guanine deaminase: AFE_0772.
4) Xanthine => Urate. Reaction R02103 (AFE_0808, AFE_0810), as in step 7 of module M00958.

Further reactions
- D-Ribose 5-phosphate => 5-Phospho-alpha-D-ribose 1-diphosphate. ATP + D-Ribose 5-phosphate <=> AMP + 5-Phospho-alpha-D-ribose 1-diphosphate (R01049, EC 2.7.6.1). Catalysed by ribose-phosphate pyrophosphokinase: prsA (AFE_2766).
- Adenine => Hypoxanthine. Adenine + H2O <=> Hypoxanthine + Ammonia (R01244, EC 3.5.4.2). Catalysed by adenine deaminase: add (AFE_0773).
- Hypoxanthine => IMP. IMP + Diphosphate <=> Hypoxanthine + 5-Phospho-alpha-D-ribose 1-diphosphate (R01132, EC 2.4.2.8). Catalysed by hypoxanthine phosphoribosyltransferase: AFE_0364.
- dAMP <=> dADP. ATP + dAMP <=> ADP + dADP (R01547, EC 2.7.4.3). Catalysed by adenylate kinase: adk.
- dAMP <=> Deoxyadenosine. dAMP + H2O <=> Deoxyadenosine + Orthophosphate (R02088, EC 3.1.3.5). Catalysed by 5'/3'-nucleotidase: surE.
- Adenosine <=> AMP. ATP + Adenosine <=> ADP + AMP (R00185, EC 2.7.1.20). Catalysed by adenosine kinase: AFE_0530.
- Adenosine <=> Adenine. Adenosine + Orthophosphate <=> Adenine + alpha-D-Ribose 1-phosphate (R01561, EC 2.4.2.1). Catalysed by purine-nucleoside/S-methyl-5'-thioadenosine phosphorylase / adenosine deaminase: AFE_0432; purine/pyrimidine-nucleoside phosphorylase: AFE_0403.
- Xanthine => Xanthosine 5'-phosphate. Xanthosine 5'-phosphate + Diphosphate <=> Xanthine + 5-Phospho-alpha-D-ribose 1-diphosphate (R02142, EC 2.4.2.8). Catalysed by hypoxanthine phosphoribosyltransferase: AFE_0364.
- Xanthosine 5'-phosphate => Xanthosine. Xanthosine 5'-phosphate + H2O <=> Xanthosine + Orthophosphate (R02719, EC 3.1.3.5). Catalysed by 5'/3'-nucleotidase: surE.
- Xanthosine <=> Xanthine. Xanthosine + Orthophosphate <=> Xanthine + alpha-D-Ribose 1-phosphate (R02297, EC 2.4.2.1). Catalysed by purine/pyrimidine-nucleoside phosphorylase: AFE_0403.
- Oxamate => Oxalate + Ammonia. Oxamate + H2O <=> Oxalate + Ammonia (R11617, EC 3.5.1.126). Catalysed by oxamate amidohydrolase: ggt (AFE_0785).
- P1,P4-Bis(5'-adenosyl)tetraphosphate => ADP. P1,P4-Bis(5'-adenosyl)tetraphosphate + H2O <=> 2 ADP (R00125, EC 3.6.1.41). Catalysed by bis(5'-nucleosyl)-tetraphosphatase (symmetrical): apaH (AFE_2193).
- ATP => dATP. ATP + Formate <=> dATP + CO2 + H2O (R11634, EC 1.1.98.6). Catalysed by ribonucleoside-triphosphate reductase (formate): nrdD (AFE_2718).
- Guanine => GMP. GMP + Diphosphate <=> Guanine + 5-Phospho-alpha-D-ribose 1-diphosphate (R01229, EC 2.4.2.8). Catalysed by hypoxanthine phosphoribosyltransferase: AFE_0364.
- dGTP => dGMP. dGTP + H2O <=> dGMP + Diphosphate (R01855, EC 3.6.1.-). Catalysed by XTP/dITP diphosphohydrolase: rdgB (AFE_2341).
- dGMP <=> Deoxyguanosine. dGMP + H2O <=> Deoxyguanosine + Orthophosphate (R01968, EC 3.1.3.5). Catalysed by 5'/3'-nucleotidase: surE.
- dGMP <=> dGDP. ATP + dGMP <=> ADP + dGDP (R02090, EC 2.7.4.8). Catalysed by guanylate kinase: gmk.
- N6-Succino-2-amino-2'-deoxyadenylate => dZMP. N6-Succino-2-amino-2'-deoxyadenylate <=> dZMP + Fumarate (R12851, EC 4.3.2.2). Catalysed by adenylosuccinate lyase: purB.
- dZMP => dZDP. dZMP + ATP <=> dZDP + ADP (R12852, EC 2.7.4.8). Catalysed by guanylate kinase: gmk.
- dZDP => dZTP. dZDP + ATP <=> dZTP + ADP (R12853, EC 2.7.4.6). Catalysed by nucleoside-diphosphate kinase: ndk.
- dGTP => Deoxyguanosine. dGTP + H2O <=> Deoxyguanosine + Triphosphate (R01856, EC 3.1.5.1). Catalysed by dGTPase: AFE_0731.
- GTP => Guanosine 3'-diphosphate 5'-triphosphate. ATP + GTP <=> AMP + Guanosine 3'-diphosphate 5'-triphosphate (R00429, EC 2.7.6.5). Catalysed by GTP diphosphokinase / guanosine-3',5'-bis(diphosphate) 3'-diphosphatase: spoT (AFE_0565).
- Guanosine 3'-diphosphate 5'-triphosphate <=> Guanosine 3',5'-bis(diphosphate). Guanosine 3'-diphosphate 5'-triphosphate + H2O <=> Guanosine 3',5'-bis(diphosphate) + Orthophosphate (R03409, EC 3.6.1.11, 3.6.1.40). Catalysed by exopolyphosphatase / guanosine-5'-triphosphate,3'-diphosphate pyrophosphatase: ppx (AFE_1441).
- Guanosine 3',5'-bis(diphosphate) <=> GDP. Guanosine 3',5'-bis(diphosphate) + H2O <=> GDP + Diphosphate (R00336, EC 3.1.7.2). Catalysed by GTP diphosphokinase / guanosine-3',5'-bis(diphosphate) 3'-diphosphatase: spoT.
- GTP => dGTP. GTP + Formate <=> dGTP + CO2 + H2O (R11633, EC 1.1.98.6). Catalysed by ribonucleoside-triphosphate reductase (formate): nrdD.
- IDP <=> ITP. ATP + IDP <=> ADP + ITP (R00722, EC 2.7.4.6). Catalysed by nucleoside-diphosphate kinase: ndk.
- ITP => IMP. ITP + H2O <=> IMP + Diphosphate (R00720, EC 3.6.1.66). Catalysed by XTP/dITP diphosphohydrolase: rdgB.
- alpha-D-Ribose 1-phosphate <=> D-Ribose 5-phosphate (R01057, EC 5.4.2.2). Catalysed by phosphoglucomutase: AFE_2324.
- XTP => Xanthosine 5'-phosphate. XTP + H2O <=> Xanthosine 5'-phosphate + Diphosphate (R02720, EC 3.6.1.66). Catalysed by XTP/dITP diphosphohydrolase: rdgB.
- dIDP <=> dITP. ATP + dIDP <=> ADP + dITP (R03530, EC 2.7.4.6). Catalysed by nucleoside-diphosphate kinase: ndk.
- dITP => 2'-Deoxyinosine 5'-phosphate. dITP + H2O <=> 2'-Deoxyinosine 5'-phosphate + Diphosphate (R03531, EC 3.6.1.66). Catalysed by XTP/dITP diphosphohydrolase: rdgB.
- 2',3'-Cyclic AMP => 3'-AMP. 2',3'-Cyclic AMP + H2O <=> 3'-AMP (R03537, EC 3.1.4.16). Catalysed by 2',3'-cyclic-nucleotide 2'-phosphodiesterase: AFE_2139.
- 3'-AMP => Adenosine. 3'-AMP + H2O <=> Adenosine + Orthophosphate (R01562, EC 3.1.3.6). Catalysed by 5'/3'-nucleotidase: surE.
- 2',3'-Cyclic GMP => Guanosine 3'-phosphate. 2',3'-Cyclic GMP + H2O <=> Guanosine 3'-phosphate (R05135, EC 3.1.4.16). Catalysed by 2',3'-cyclic-nucleotide 2'-phosphodiesterase: AFE_2139.
- Guanosine 3'-phosphate => Guanosine. Guanosine 3'-phosphate + H2O <=> Guanosine + Orthophosphate (R02148, EC 3.1.3.6). Catalysed by 5'/3'-nucleotidase: surE.
- Sulfate => Adenylyl sulfate. ATP + Sulfate <=> Diphosphate + Adenylyl sulfate (R00529, EC 2.7.7.4). Catalysed by bifunctional enzyme CysN/CysC: cysNC (AFE_2971); sulfate adenylyltransferase subunit 1: cysN (AFE_3125); sulfate adenylyltransferase subunit 2: cysD-1 (AFE_2970), cysD-2 (AFE_3124); sulfate adenylyltransferase: AFE_0539.
- Adenylyl sulfate => 3'-Phosphoadenylyl sulfate. ATP + Adenylyl sulfate <=> ADP + 3'-Phosphoadenylyl sulfate (R00509, EC 2.7.1.25). Catalysed by bifunctional enzyme CysN/CysC: cysNC.

Other genes on the map
- AFE_0540: adenine phosphoribosyltransferase, putative
- AFE_0778: conserved domain protein
- AFE_0809: oxidoreductase, molybdopterin binding subunit

Modules complete in this genome
- De novo purine biosynthesis, PRPP + glutamine => IMP (M00048)
- Adenine ribonucleotide biosynthesis, IMP => ADP,ATP (M00049)
- Guanine ribonucleotide biosynthesis, IMP => GDP,GTP (M00050)
- Deoxyribonucleotide biosynthesis, ADP/GDP/CDP/UDP => dATP/dGTP/dCTP/dUTP (M00053)
- PRPP biosynthesis, ribose-5P => PRPP (M00005)
